Pathway: Degradation of flavonoids - Pseudomonas alvandae B21-020
KEGG pathway pcas00946
Organism: Pseudomonas alvandae B21-020 (Prokaryotes > Bacteria > other Gammaproteobacteria > Pseudomonas)
The steps and any description are KEGG's general ones. This genome's genes are matched to them by orthology.
Class: Metabolism > Biosynthesis of other secondary metabolites

Reactions
* Naringenin <=> 5,7,8-Trihydroxy-2-(4-hydroxyphenyl)-2,3-dihydro-4H-chromen-4-one (R13074). Catalysed by naringenin degradation protein FdeD: LOY40_16415; naringenin degradation protein FdeE: LOY40_16325.
* 5,7,8-Trihydroxy-2-(4-hydroxyphenyl)-2,3-dihydro-4H-chromen-4-one <=> (2E,4E)-2,4-Dihydroxy-4-[6-(4-hydroxyphenyl)-2,4-dioxodihydro-2H-pyran-3(4H)-ylidene]but-2-enoate (R13075). Catalysed by naringenin degradation protein FdeC: LOY40_16420; naringenin degradation protein FdeH: LOY40_16370.
* (2E,4E)-2,4-Dihydroxy-4-[6-(4-hydroxyphenyl)-2,4-dioxodihydro-2H-pyran-3(4H)-ylidene]but-2-enoate => Oxaloacetate + 5-(4-Hydroxyphenyl)-3-oxovalero-delta-lactone. (2E,4E)-2,4-Dihydroxy-4-[6-(4-hydroxyphenyl)-2,4-dioxodihydro-2H-pyran-3(4H)-ylidene]but-2-enoate + H2O <=> 5-(4-Hydroxyphenyl)-3-oxovalero-delta-lactone + Oxaloacetate (R13076). Catalysed by naringenin degradation protein FdeJ: LOY40_16360.
* 5-(4-Hydroxyphenyl)-3-oxovalero-delta-lactone => 5-Hydroxy-5-(4-hydroxyphenyl)-3-oxopentanoate. 5-(4-Hydroxyphenyl)-3-oxovalero-delta-lactone + H2O <=> 5-Hydroxy-5-(4-hydroxyphenyl)-3-oxopentanoate (R13077). Catalysed by naringenin degradation protein FdeB: LOY40_16430.
* 5-Hydroxy-5-(4-hydroxyphenyl)-3-oxopentanoate => 4-Hydroxy-4-(4-hydroxyphenyl)-butan-2-one. 5-Hydroxy-5-(4-hydroxyphenyl)-3-oxopentanoate <=> 4-Hydroxy-4-(4-hydroxyphenyl)-butan-2-one + CO2 (R13078). Catalysed by naringenin degradation protein FdeI: LOY40_16365.
* 4-Hydroxy-4-(4-hydroxyphenyl)-butan-2-one => 4-Hydroxycinnamoylmethane. 4-Hydroxy-4-(4-hydroxyphenyl)-butan-2-one <=> 4-Hydroxycinnamoylmethane + H2O (R13079). Catalysed by naringenin degradation protein FdeI: LOY40_16365.
* Daidzin => Daidzein. Daidzin + H2O <=> Daidzein + beta-D-Glucose (R13051, EC 3.2.1.21). Catalysed by beta-glucosidase: bglX (LOY40_21925).
* Genistin => Genistein. Genistin + H2O <=> Genistein + beta-D-Glucose (R13052, EC 3.2.1.21). Catalysed by beta-glucosidase: bglX.
* Isoquercitrin => Quercetin. Isoquercitrin + H2O <=> Quercetin + beta-D-Glucose (R13065, EC 3.2.1.21). Catalysed by beta-glucosidase: bglX.
* Naringenin 7-O-beta-D-glucoside => Naringenin. Naringenin 7-O-beta-D-glucoside + H2O <=> Naringenin + beta-D-Glucose (R13081, EC 3.2.1.21). Catalysed by beta-glucosidase: bglX.
